AGORA 1.03 Geobacillus vulcani PSS1: Methionine and cysteine metabolism
Organism: Geobacillus vulcani PSS1
28 reactions and 26 genes.

1. 2-Hydroxy-3-keto-5-methylthiopentenyl-1-phosphate isomerase
   2-Hydroxy-3-keto-5-methylthiopentenyl-1-phosphate → 2,3-diketo-5-methylthio-1-phosphopentane  (cytosol)
   Genes: g.241237.CDS.484

2. Acireductone Synthase (Homo Sapiens)
   2,3-diketo-5-methylthio-1-phosphopentane + Water → 1,2-Dihydroxy-5-(methylthio)pent-1-en-3-one + proton + hydrogenphosphate  (cytosol)
   Genes: g.241237.CDS.160

3. Acireductone Dixoygenase 1 (Homo Sapiens)
   1,2-Dihydroxy-5-(methylthio)pent-1-en-3-one + O2 → 2-keto-4-methylthiobutyrate + Formate + proton  (cytosol)
   Genes: g.241237.CDS.331

4. 2-keto-4-methylthiobutyrate transamination, EC 2.6.1.5, 2.6.1.57
   2-keto-4-methylthiobutyrate + L-glutamate(1-) → 2-Oxoglutarate + L-methionine  (cytosol)
   Genes: g.241237.CDS.790

5. Methionine Adenosyltransferase, EC 2.5.1.6
   ATP + Water + L-methionine → S-Adenosyl-L-methionine + hydrogenphosphate + Diphosphate  (cytosol)
   Genes: g.241237.CDS.1500

6. S-Adenosyl-L-methionine DNA cytosine-5--methyltransferase
   S-Adenosyl-L-methionine + DNA cytosine → S-Adenosyl-L-homocysteine + DNA 5-methylcytosine + proton  (cytosol)
   Genes: g.241237.CDS.2368

7. S-adenosylhomocysteine nucleosidase reversible, EC 3.2.2.9
   S-Adenosyl-L-homocysteine + Water ⇌ Adenine + S-Ribosyl-L-homocysteine  (cytosol)
   Genes: g.241237.CDS.2621 and g.241237.CDS.2621

8. S-ribosylhomocysteine cleavage enzyme, EC 4.4.1.21
   S-Ribosyl-L-homocysteine → 4,5-dihydroxy-2,3-pentanedione + L-homocysteine  (cytosol)
   Genes: g.241237.CDS.1097

9. O-Acetyl-L-homoserine acetate-lyase
   O-Acetyl-L-homoserine + Reduced thioredoxin + thiosulfate(2-) ⇌ acetate + proton + L-homocysteine + Sulfite + Oxidized thioredoxin  (cytosol)
   Genes: g.241237.CDS.419 or g.241237.CDS.564

10. cysteine synthase (Thiosulfate)
   O-Acetyl-L-serine + Reduced thioredoxin + thiosulfate(2-) ⇌ acetate + L-cysteine + proton + Sulfite + Oxidized thioredoxin  (cytosol)
   Genes: g.241237.CDS.2928 or g.241237.CDS.3049 or g.241237.CDS.1069

11. Cysteine Desulfhydrase, EC 4.4.1.1, 4.4.1.28, 4.4.1.8
   L-cysteine + Water → Hydrogen sulfide + Ammonium + pyruvate  (cytosol)
   Genes: g.241237.CDS.2606 or g.241237.CDS.456

12. O-acetylhomoserine (thiol)-lyase, EC 2.5.1.49
   O-Acetyl-L-homoserine + Hydrogen sulfide → acetate + proton + L-homocysteine  (cytosol)
   Genes: g.241237.CDS.419 or g.241237.CDS.564

13. Cystathionine Beta-Synthase, EC 4.2.1.22
   L-homocysteine + L-serine → L-cystathionine + Water  (cytosol)
   Genes: g.241237.CDS.2186 or g.241237.CDS.2186

14. Cystathionine G-Lyase, EC 4.4.1.1
   L-cystathionine + Water → 2-Oxobutanoate + L-cysteine + Ammonium  (cytosol)
   Genes: g.241237.CDS.2606

15. O-succinylhomoserine lyase (elimination), reversible, EC 2.5.1.48, 4.2.99.9, 4.3.1
   Water + O-Succinyl-L-homoserine ⇌ 2-Oxobutanoate + proton + Ammonium + Succinate  (cytosol)
   Genes: g.241237.CDS.564

16. O-succinylhomoserine lyase reversible
   L-cysteine + O-Succinyl-L-homoserine ⇌ L-cystathionine + proton + Succinate  (cytosol)
   Genes: g.241237.CDS.564

17. cystathionine b-lyase, EC 4.4.1.8
   L-cystathionine + Water → L-homocysteine + Ammonium + pyruvate  (cytosol)
   Genes: g.241237.CDS.456

18. Methionine Synthase, EC 2.1.1.13
   5-Methyltetrahydrofolate + L-homocysteine → proton + L-methionine + 5,6,7,8-Tetrahydrofolate  (cytosol)
   Genes: g.241237.CDS.329

19. O-Acetyl-L-homoserine succinate-lyase (adding cysteine), EC 2.5.1.48
   O-Acetyl-L-homoserine + L-cysteine → acetate + L-cystathionine + proton  (cytosol)
   Genes: g.241237.CDS.564

20. cysteine synthase, EC 2.5.1.47, 2.5.1.65
   O-Acetyl-L-serine + Hydrogen sulfide → acetate + L-cysteine + proton  (cytosol)
   Genes: g.241237.CDS.2928 or g.241237.CDS.3049 or g.241237.CDS.1069

21. O-succinylhomoserine lyase (H2S), irreversible, EC 2.5.1.-, 2.5.1.48
   Hydrogen sulfide + O-Succinyl-L-homoserine → proton + L-homocysteine + Succinate  (cytosol)
   Genes: g.241237.CDS.419

22. sulfite reductase (NADPH2), EC 1.8.1.2
   3 Water + Hydrogen sulfide + 3 Nicotinamide adenine dinucleotide phosphate ⇌ 5 proton + 3 Nicotinamide adenine dinucleotide phosphate - reduced + Sulfite  (cytosol)
   Genes: g.241237.CDS.3192 and g.241237.CDS.3616

23. homoserine O-trans-acetylase, EC 2.3.1.31
   Acetyl-CoA + L-homoserine ⇌ O-Acetyl-L-homoserine + Coenzyme A  (cytosol)
   Genes: g.241237.CDS.32

24. homoserine O-succinyltransferase, EC 2.3.1.46
   L-homoserine + Succinyl-CoA → Coenzyme A + O-Succinyl-L-homoserine  (cytosol)
   Genes: g.241237.CDS.2865

25. 3-Mercaptopyruvate Sulfurtransferase, EC 2.8.1.2
   hydrogen cyanide + 3-mercaptopyruvate → proton + pyruvate + thiocyanate  (cytosol)
   Genes: g.241237.CDS.2900

26. RE3009C
   Phosphoadenosine phosphosulfate + Reduced thioredoxin → 2 proton + adenosine 3,5-bismonophosphate(4-) + Sulfite + Oxidized thioredoxin  (cytosol)
   Genes: g.241237.CDS.579 and g.241237.CDS.579

27. Serine acetyltransferase (EC 2.3.1.30)
   Acetyl-CoA + L-serine → O-Acetyl-L-serine + Coenzyme A  (cytosol)
   Genes: g.241237.CDS.358

28. L-Serine Ammonia-Lyase Ec:4.3.1.17
   L-serine → Ammonium + pyruvate  (cytosol)
   Genes: g.241237.CDS.3403 and g.241237.CDS.3314